Organism: Homo sapiens
Category: Metabolite Pathway / Metabolic

Reactions:
1. NADH + Dihydroxyacetone phosphate + Hydrogen Ion => NAD + Glycerol 3-phosphate; enzyme: Glycerol-3-phosphate dehydrogenase [NAD(+)], cytoplasmic (GPD1)
2. Decanoyl-CoA + Glycerol 3-phosphate => Coenzyme A + LPA(10:0/0:0); enzyme: Glycerol-3-phosphate acyltransferase 1, mitochondrial (GPAM)
3. Anteisopentacosanoyl-CoA + LPA(10:0/0:0) => Coenzyme A + PA(10:0/a-25:0); enzyme: 1-acyl-sn-glycerol-3-phosphate acyltransferase alpha (AGPAT1)
4. Water + PA(10:0/a-25:0) => DG(10:0/a-25:0/0:0) + Phosphate; enzyme: Phosphatidate phosphatase LPIN1 (LPIN1)
5. Palmityl-CoA + DG(10:0/a-25:0/0:0) => TG(10:0/a-25:0/16:0) + Coenzyme A; enzyme: Diacylglycerol O-acyltransferase 1 (DGAT1)

Linked pathways:
Glycolysis via Dihydroxyacetone phosphate

Proteins:
Glycerol-3-phosphate acyltransferase 1, mitochondrial (GPAM, Q9HCL2); Glycerol-3-phosphate dehydrogenase [NAD(+)], cytoplasmic (GPD1, P21695); 1-acyl-sn-glycerol-3-phosphate acyltransferase alpha (AGPAT1, Q99943); Diacylglycerol O-acyltransferase 1 (DGAT1, O75907); Phosphatidate phosphatase LPIN1 (LPIN1, Q14693)

Metabolites:
Anteisopentacosanoyl-CoA; Coenzyme A; DG(10:0/a-25:0/0:0); Decanoyl-CoA; Dihydroxyacetone phosphate; Glycerol 3-phosphate; Hydrogen Ion; LPA(10:0/0:0); NAD; NADH; PA(10:0/a-25:0); Palmityl-CoA; Phosphate; TG(10:0/a-25:0/16:0); Water

Summary:
A triglyceride (TG, triacylglycerol, TAG, or triacylglyceride) is an ester derived from glycerol and three fatty acids. Triglycerides are the main constituents of body fat in humans and other animals, as well as vegetable fat. They are also present in the blood to enable the bidirectional transference of adipose fat and blood glucose from the liver, and are a major component of human skin oils. (Wikipedia) De novo biosynthesis of triglycerides is also known as the phosphatidic acid pathway, and it is mainly associated with the liver and adipose tissue. All membrane-localized enzymes are coloured dark green in the image. First, dihydroxyacetone phosphate (or glycerone phosphate) from glycolysis is used by the cytosolic enzyme glycerol-3-phosphate dehydrogenase [NAD(+)] to synthesize sn-glycerol 3-phosphate. Second, the mitochondrial outer membrane enzyme glycerol-3-phosphate acyltransferase esterifies an acyl-group to the sn-1 position of sn-glycerol 3-phosphate to form 1-acyl-sn-glycerol 3-phosphate (lysophosphatidic acid or LPA). The next three steps are localized to the endoplasmic reticulum membrane. The enzyme 1-acyl-sn-glycerol-3-phosphate acyltransferase converts LPA into phosphatidic acid (1,2-diacyl-sn-glycerol 3-phosphate) by esterifying an acyl-group to the sn-2 position of the glycerol backbone. Next, magnesium-dependent phosphatidate phosphatase catalyzes the conversion of phosphatidic acid into diacylglycerol. Last, the enzyme diacylglycerol O-acyltransferase synthesizes triacylglycerol from diacylglycerol and a fatty acyl-CoA.

References:
PMID 18238778, PMID 21873652, PMID 16214399, PMID 8944226, PMID 24549054, PMID 7772607, PMID 14702039, PMID 17974005

Pathway: De Novo Triacylglycerol Biosynthesis TG(10:0/a-25:0/16:0) (SMP0032042, PW032941)